One subsystem of KBase model GCF_000008925.1, a genome-scale metabolic model of Ligilactobacillus salivarius UCC118: 6 reactions and 11 genes.
The model file names no subsystems; reactions are grouped by the subsystem or pathway that their identifiers have in BiGG, VMH, KEGG or MetaCyc, so a group may be only a fragment of its pathway.

- H2O [cytosol] + ATP [cytosol] + Cd2+ [cytosol] -> ADP [cytosol] + Phosphate [cytosol] + H+ [cytosol] + Cd2+ [extracellular space]. Cadmium-translocating P-type ATPase (EC 3.6.3.3, 3.6.3.46, 3.A.3.-.-), encoded by LSL_1639 and LSL_0169.
- H2O [cytosol] + ATP [cytosol] + Phosphate [extracellular space] <-> ADP [cytosol] + 2 Phosphate [cytosol] + H+ [cytosol]. phosphate-transporting ATPase (EC 3.6.3.27, 3.A.1.7.-, 7.3.2.1), encoded by LSL_0403 and LSL_0401 and LSL_0402 and LSL_0404 and LSL_0400.
- H2O [cytosol] + ATP [cytosol] + Zn2+ [extracellular space] -> ADP [cytosol] + Phosphate [cytosol] + Zn2+ [cytosol] + H+ [cytosol]. zinc transport via ABC system (EC 3.A.1.15.-, 7.2.2.s), encoded by LSL_2011 and LSL_1585 and LSL_1586 and LSL_1587.
- H2O [cytosol] + ATP [cytosol] + fe3 [extracellular space] -> ADP [cytosol] + Phosphate [cytosol] + H+ [cytosol] + fe3 [cytosol]. ATP phosphohydrolase (ferric-ion-transporting) (EC 3.6.3.30, 7.2.2.e), no gene assigned.
- H2O [cytosol] + ATP [cytosol] + Hg2+ [cytosol] -> ADP [cytosol] + Phosphate [cytosol] + H+ [cytosol] + Hg2+ [extracellular space]. Mercury (Hg+2) ABC transporter, encoded by LSL_1639 and LSL_0169.
- Sulfate + H+ -> 2 O2 + H2S in the cytosol. Hydrogen sulfide oxidation, no gene assigned.

Subsystem: Inorganic Ion Transport and Metabolism